blankName (saracardoso/Metabolic_Models): Androgen metabolism
Organism: Homo sapiens
29 reactions and 23 genes.

- H+ + NADPH + O2 + pregnenolone => 17alpha-hydroxypregnenolone + H2O + NADP+ in the endoplasmic reticulum. MAR01945 (EC 1.14.99.9), encoded by CYP17A1.
- 17alpha-hydroxypregnenolone + NADPH + O2 <=> acetate + dehydroepiandrosterone + H2O + NADP+ in the endoplasmic reticulum. MAR01960 (EC 1.14.99.-), encoded by CYP17A1 or BCO2. PMID 7578007, 10049998, 7578007, 10049998.
- dehydroepiandrosterone + NAD+ => 5-androstene-3,17-dione + H+ + NADH in the endoplasmic reticulum. MAR01968 (EC 1.1.1.145), encoded by HSD3B1 or HSD3B2. Closed in the default model.
- 5-androstene-3,17-dione + H+ + NAD+ => 4-androstene-3,17-dione + NADH in the endoplasmic reticulum. MAR01971 (EC 5.3.3.1), encoded by HSD3B1 or HSD3B2. PMID 2243100, 9536209. Closed in the default model.
- 4-androstene-3,17-dione + H+ + NADPH => NADP+ + testosterone in the endoplasmic reticulum. MAR01974 (EC 1.1.1.62, 1.1.1.64), encoded by HSD17B6 or HSD17B2 or HSD17B1 or HSD17B3 or HSD17B7 or HSD17B12 or AKR1C3 or HSD17B11 or HSD17B8. PMID 10049998. Closed in the default model.
- H+ + NADPH + testosterone => 5-alpha-dihydrotestosterone + NADP+ in the endoplasmic reticulum. MAR01977 (EC 1.3.1.22), encoded by SRD5A3 or SRD5A1 or SRD5A2. PMID 2339109, 1944596, 9208814, 17986282, 9536209. Closed in the default model.
- 4-androstene-3,17-dione + H+ + NADPH <=> 5alpha-androstane-3,17-dione + NADP+ in the endoplasmic reticulum. MAR02015 (EC 1.3.1.22), encoded by SRD5A3 or SRD5A1 or SRD5A2.
- 5alpha-androstane-3,17-dione + H+ + NADH => androsterone + NAD+ in the endoplasmic reticulum. MAR02017 (EC 1.1.1.209, 1.1.1.213, 1.1.1.50), encoded by AKR1C2 or AKR1C1 or AKR1C3 or AKR1C4. Closed in the default model.
- 5alpha-androstane-3,17-dione + H+ + NADPH => androsterone + NADP+ in the endoplasmic reticulum. MAR02019 (EC 1.1.1.209, 1.1.1.213, 1.1.1.50), encoded by AKR1C2 or AKR1C1 or AKR1C3 or AKR1C4. Closed in the default model.
- androsterone sulfate + H2O <=> androsterone + H+ + sulfate in the cytosol. MAR02020 (EC 3.1.6.2), encoded by STS. PMID 2969800.
- 5-alpha-dihydrotestosterone + H+ + sulfate => 5alpha-dihydrotestosterone-sulfate + H2O in the cytosol. MAR02025 (EC 3.1.6.2), encoded by STS. PMID 11886493. Closed in the default model.
- H+ + NADPH + O2 + pregnenolone => 17alpha-hydroxypregnenolone + H2O + NADP+ in the cytosol. MAR01944 (EC 1.14.99.9), encoded by CYP17A1. PMID 10406467.
- 17alpha-hydroxypregnenolone + 2 H+ + 2 NADPH + O2 => acetaldehyde + dehydroepiandrosterone + 2 H2O + 2 NADP+ in the cytosol. MAR01958 (EC 4.1.2.30), encoded by CYP17A1. PMID 10406467, 9536209. Closed in the default model.
- dehydroepiandrosterone + NAD+ => 5-androstene-3,17-dione + H+ + NADH in the cytosol. MAR01967 (EC 1.1.1.145), encoded by HSD3B1 or HSD3B2.
- 5-androstene-3,17-dione + H+ + NAD+ => 4-androstene-3,17-dione + NADH in the cytosol. MAR01970 (EC 5.3.3.1), encoded by HSD3B1 or HSD3B2. PMID 2243100, 9536209.
- 4-androstene-3,17-dione + H+ + NADPH => NADP+ + testosterone in the cytosol. MAR01973 (EC 1.1.1.62, 1.1.1.64), encoded by HSD17B6 or HSD17B2 or HSD17B1 or HSD17B3 or HSD17B7 or HSD17B12 or AKR1C3 or HSD17B11 or HSD17B8. PMID 2197970, 8547185, 8075637, 9536209, 10049998. Closed in the default model.
- H+ + NADPH + testosterone => 5-alpha-dihydrotestosterone + NADP+ in the cytosol. MAR01976 (EC 1.3.1.22), encoded by SRD5A3 or SRD5A1 or SRD5A2. PMID 2339109, 1944596, 9208814, 17986282, 9536209. Closed in the default model.
- 5-alpha-dihydrotestosterone + H+ + NADPH <=> 5alpha-androstane-3alpha,17beta-diol + NADP+ in the cytosol. MAR01978 (EC 1.1.1.50), encoded by AKR1C4. PMID 11134149, 10487690.
- 4-androstene-3,17-dione + H+ + NADPH <=> 5alpha-androstane-3,17-dione + NADP+ in the cytosol. MAR02014 (EC 1.3.1.3, 1.3.99.6), encoded by AKR1D1.
- 5alpha-androstane-3,17-dione + H+ + NADH => androsterone + NAD+ in the cytosol. MAR02016 (EC 1.1.1.209, 1.1.1.213, 1.1.1.50), encoded by AKR1C2 or AKR1C1 or AKR1C3 or AKR1C4. Closed in the default model.
- 5alpha-androstane-3,17-dione + H+ + NADPH => androsterone + NADP+ in the cytosol. MAR02018 (EC 1.1.1.209, 1.1.1.213, 1.1.1.50), encoded by AKR1C2 or AKR1C1 or AKR1C3 or AKR1C4. Closed in the default model.
- dehydroepiandrosterone + PAPS => dehydroepiandrosterone sulfate + H+ + PAP in the cytosol. MAR01969 (EC 2.8.2.4), encoded by SULT1E1. PMID 7589785, 10049998.
- 17alpha-hydroxypregnenolone + NADPH + O2 => acetate + dehydroepiandrosterone + H2O + NADP+ in the cytosol. MAR01959 (EC 1.14.99.-), encoded by CYP17A1 or BCO2. PMID 7578007, 10049998, 7578007, 10049998.
- 17alpha-hydroxypregnenolone + PAPS => 17alpha-hydroxypregnenolone sulfate + H+ + PAP in the cytosol. MAR01962 (EC 2.8.2.2), encoded by SULT2B1. PMID 1606923, 10049998.
- 17alpha-hydroxypregnenolone sulfate + H2O => 17alpha-hydroxypregnenolone + H+ + sulfate in the cytosol. MAR01963 (EC 3.1.6.2), encoded by STS. PMID 1606923, 10049998. Closed in the default model.
- 17alpha-hydroxypregnenolone + NAD+ => H+ + NADH + pregn-5-ene-3,20-dione-17-ol in the cytosol. MAR01982 (EC 1.1.1.145), encoded by HSD3B1 or HSD3B2. PMID 2243100, 2770297, 1944309, 12832414. Closed in the default model.
- pregn-5-ene-3,20-dione-17-ol => 17alpha-hydroxyprogesterone in the cytosol. MAR01983 (EC 5.3.3.1), encoded by HSD3B1 or HSD3B2. PMID 2243100. Closed in the default model.
- PAPS + pregnenolone => H+ + PAP + pregnenolone sulfate in the cytosol. MAR01952 (EC 2.8.2.2), encoded by SULT2B1.
- H2O + pregnenolone sulfate => H+ + pregnenolone + sulfate in the cytosol. MAR01953 (EC 3.1.6.2), encoded by STS. PMID 10049998, 1606923. Closed in the default model.

Genes: CYP17A1, SULT2B1, STS, BCO2, HSD3B1, HSD3B2, SULT1E1, HSD17B6, HSD17B2, HSD17B1, HSD17B3, HSD17B7, HSD17B12, AKR1C3, HSD17B11, HSD17B8, SRD5A3, SRD5A1, SRD5A2, AKR1C4, AKR1D1, AKR1C2, AKR1C1